A KEGG organism pathway
Organism: Acinetobacter baumannii AB307-0294 (Prokaryotes > Bacteria > other Gammaproteobacteria > Acinetobacter)
The steps and any description are KEGG's general ones. This genome's genes are matched to them by orthology.

## Interactions and regulation (reference wiring, genes placed by orthology)
- Key: -> activation, -| inhibition, => induced expression, =| repressed expression, --- binding, -+- dissociation, ..> indirect effect, -/- lost interaction, ... state change.
- Orthophosphate is linked to phoR (relation type not given)
- phoR -> phoB (phosphorylation)
- Potassium cation is linked to envZ (relation type not given)
- envZ -> ompR (phosphorylation)
- rstB -> rstA (phosphorylation)
- csrA => barA
- barA -> uvrY (phosphorylation)
- Copper is linked to czcS (relation type not given)
- czcS -> czcR (phosphorylation)
- baeS_1 -> baeR (phosphorylation)
- L-Noradrenaline/L-Adrenaline -> qseC_1
- qseC_1 -> qseB_1 (phosphorylation)
- Potassium cation -> kdpD
- kdpD -> kdpE (phosphorylation)
- kdpE => kdpA; kdpB; kdpC
- Nitrogen is linked to glnL (relation type not given)
- glnL -> glnG_1 (phosphorylation)
- glnG_1 => ABBFA_01074 [glnA]
- pilS -> the complex of pilR + rpoN (phosphorylation)
- the complex of pilR + rpoN => fimA
- L-Noradrenaline/L-Adrenaline is linked to qseC_1 (relation type not given)
- the complex of pctA + cheW -> phoP; pleD_2 (phosphorylation)
- ypdA -> yehT (phosphorylation)

## Genes
- phoR (ABBFA_00101): Phosphate regulon sensor protein PhoR [K07636; EC 2.7.13.3]
- phoB (ABBFA_00102): Phosphate regulon transcriptional regulatory protein PhoB [K07657]
- phoD (ABBFA_00790): Alkaline phosphatase D precursor [K01113; EC 3.1.3.1]
- pstS (ABBFA_00996): Phosphate-binding protein PstS precursor [K02040]
- envZ (ABBFA_00285): Osmolarity sensor protein EnvZ [K07638; EC 2.7.13.3]
- ompR (ABBFA_00286): Transcriptional regulatory protein OmpR [K07659]
- rstB (ABBFA_02841): Sensor protein RstB [K07639; EC 2.7.13.3]
- rstA (ABBFA_02842): Transcriptional regulatory protein RstA [K07661]
- mucD_1 (ABBFA_00912): putative periplasmic serine endoprotease DegP-like precursor [K04771; EC 3.4.21.107]
- baeS_1 (ABBFA_00581): Signal transduction histidine-protein kinase BaeS [K07642; EC 2.7.13.3]
- baeR (ABBFA_00582): Transcriptional regulatory protein BaeR [K07664]
- czcS (ABBFA_01233): Sensor protein CzcS precursor [K07644; EC 2.7.13.3]
- czcR (ABBFA_01232): Transcriptional activator protein CzcR [K07665]
- hiuH_1 (ABBFA_00126): 5-hydroxyisourate hydrolase precursor [K07127; EC 3.5.2.17]
- hiuH_2 (ABBFA_01230): 5-hydroxyisourate hydrolase precursor [K07127; EC 3.5.2.17]
- qseC_1 (ABBFA_00717): Sensor protein QseC [K07645; EC 2.7.13.3]
- qseB_1 (ABBFA_00716): Transcriptional regulatory protein QseB [K07666]
- kdpD (ABBFA_01309): Sensor protein KdpD [K07646; EC 2.7.13.3]
- kdpE (ABBFA_01310): KDP operon transcriptional regulatory protein KdpE [K07667]
- kdpA (ABBFA_01306): Potassium-transporting ATPase A chain [K01546]
- kdpB (ABBFA_01307): Potassium-transporting ATPase B chain [K01547; EC 7.2.2.6]
- kdpC (ABBFA_01308): Potassium-transporting ATPase C chain [K01548]
- dnaA (ABBFA_00001): Chromosomal replication initiator protein DnaA [K02313]
- pfeA (ABBFA_02606): Ferric enterobactin receptor precursor [K19611]
- maeA (ABBFA_03348): NAD-dependent malic enzyme [K00027; EC 1.1.1.38]
- ypdA (ABBFA_03246): Sensor histidine kinase YpdA [K08082; EC 2.7.13.3]
- yehT (ABBFA_03245): Transcriptional regulatory protein YehT [K08083]
- barA (ABBFA_02960): Signal transduction histidine-protein kinase BarA [K07678; EC 2.7.13.3]
- uvrY (ABBFA_03269): Response regulator UvrY [K07689]
- csrA (ABBFA_02373): Carbon storage regulator [K03563]
- ABBFA_01214: Spore Coat Protein U domain protein [K27078]
- ABBFA_01216: Spore Coat Protein U domain protein [K27078]
- ABBFA_01219: Spore Coat Protein U domain protein [K27078]
- ABBFA_01354: Spore Coat Protein U domain protein [K27078]
- ABBFA_01357: Spore Coat Protein U domain protein [K27078]
- ABBFA_01217: putative chaperone protein EcpD [K07346]
- ABBFA_01355: putative fimbrial chaperone protein [K07346]
- caf1A (ABBFA_01218): F1 capsule-anchoring protein precursor [K07347]
- htrE_1 (ABBFA_01356): Outer membrane usher protein HtrE precursor [K07347]
- htrE_2 (ABBFA_01695): Outer membrane usher protein HtrE precursor [K07347]
- htrE_3 (ABBFA_01949): Outer membrane usher protein HtrE precursor [K07347]
- glnD (ABBFA_01988): Bifunctional uridylyltransferase/uridylyl-removing enzyme [K00990; EC 2.7.7.59]
- glnL (ABBFA_01450): Nitrogen regulation protein NR(II) [K07708; EC 2.7.13.3]
- glnG_1 (ABBFA_01449): Nitrogen regulation protein NR(I) [K07712]
- ABBFA_01074: 3-hydroxylaminophenol mutase [K01915; EC 6.3.1.2]
- atoE (ABBFA_01738): Short-chain fatty acids transporter [K02106]
- fadA_1 (ABBFA_00611): Putative acyltransferase [K00626; EC 2.3.1.9]
- thlA_1 (ABBFA_00620): Acetyl-CoA acetyltransferase [K00626; EC 2.3.1.9]
- fadI (ABBFA_01392): 3-ketoacyl-CoA thiolase [K00626; EC 2.3.1.9]
- thlA_2 (ABBFA_01739): Acetyl-CoA acetyltransferase [K00626; EC 2.3.1.9]
- dctA_1 (ABBFA_01148): Aerobic C4-dicarboxylate transport protein [K11103]
- dctA_2 (ABBFA_01252): C4-dicarboxylate transport protein [K11103]
- dctA_3 (ABBFA_02652): Aerobic C4-dicarboxylate transport protein [K11103]
- pilS (ABBFA_03270): PilS [K02668; EC 2.7.13.3]
- pilR (ABBFA_03271): PilR [K02667]
- rpoN (ABBFA_02910): RNA polymerase sigma-54 factor [K03092]
- fimA (ABBFA_00333): Fimbrial protein precursor [K02650]
- pctA (ABBFA_00651): Methyl-accepting chemotaxis protein PctA [K02660]
- cheW (ABBFA_00650): Chemotaxis protein CheW [K02659]
- phoP (ABBFA_00648): Alkaline phosphatase synthesis transcriptional regulatory protein PhoP [K02657]
- pleD_2 (ABBFA_00649): Response regulator PleD [K02658]
- glnQ_1 (ABBFA_01967): Glutamine transport ATP-binding protein GlnQ [K10004; EC 7.4.2.1]
- gltK_1 (ABBFA_01968): Glutamate/aspartate transport system permease protein GltK [K10002]
- gltK_2 (ABBFA_01969): Glutamate/aspartate transport system permease protein GltK [K10003]
- gltI (ABBFA_01970): Glutamate/aspartate periplasmic-binding protein precursor [K10001]
- ansB (ABBFA_01996): Glutaminase-asparaginase [K05597; EC 3.5.1.38]
- cmr (ABBFA_01981): HTH-type transcriptional regulator Cmr [K10914]
- vfr (ABBFA_02364): Cyclic AMP receptor-like protein [K10914]
- glsA (ABBFA_02625): Glutaminase [K01425; EC 3.5.1.2]
- cydA_1 (ABBFA_01509): Cytochrome bd ubiquinol oxidase subunit 1 [K00425; EC 7.1.1.7]
- cydA_2 (ABBFA_02025): Cytochrome bd-I ubiquinol oxidase subunit 1 [K00425; EC 7.1.1.7]
- cydB_1 (ABBFA_01508): Cytochrome bd-I ubiquinol oxidase subunit 2 [K00426; EC 7.1.1.7]
- cydB_2 (ABBFA_02026): Cytochrome bd-I ubiquinol oxidase subunit 2 [K00426; EC 7.1.1.7]
- cydX (ABBFA_01507): Cytochrome bd-I ubiquinol oxidase subunit X [K00424; EC 7.1.1.7]
- ABBFA_00853: Outer membrane efflux protein [K12340]
- tolC_2 (ABBFA_03250): Outer membrane protein TolC precursor [K12340]
- wza (ABBFA_03429): Wza [K01991]
- yfkJ (ABBFA_01404): Low molecular weight protein-tyrosine-phosphatase YfkJ [K25307; EC 3.1.3.48]
- wzb (ABBFA_03430): Wzb [K25307; EC 3.1.3.48]
- wzc (ABBFA_03431): Wzc [K16692; EC 2.7.10.3]
- mnaA (ABBFA_00946): UDP-N-acetylglucosamine 2-epimerase [K01791; EC 5.1.3.14]
- lasI (ABBFA_03378): Acyl-homoserine-lactone synthase [K13061; EC 2.3.1.184]

## Compounds on the reference map, across all species
Oxygen; Orthophosphate; L-Glutamate; D-Glucose; Manganese; Oxaloacetate; Zinc cation; Succinate; L-Aspartate; L-Glutamine; Copper; Nitrite; D-Glucose 6-phosphate; Fumarate; (S)-Malate; Citrate; Acetoacetate; CO; Potassium cation; Nitrate; Hydrogen; Nickel; Magnesium cation; Ubiquinone; Nitric oxide; L-Noradrenaline; Nitrogen; L-Adrenaline; Menaquinone; L-Fucose; Trimethylamine N-oxide; Bacitracin; Tetrathionate; (3R)-3-Hydroxydodecanoyl-[acyl-carrier protein]; 2-Demethylmenaquinone; Fe-enterobactin; Vancomycin; Lead; Polymyxin B; N-(3-(S)-Hydroxybutyryl)homoserine lactone; 3-Hydroxy-palmitic acid methyl ester; Ramoplanin A2; Colistin sulfate; Fe3+; AI-2; 3',5'-Cyclic diGMP; CAI-1; 12-Methyltetradecanoic acid; cis-11-Methyl-2-dodecenoic acid; AIP-1; CSP; AIP-2; AIP-3; AIP-4; AgrD1 peptide

This pathway is Two-component system - Acinetobacter baumannii AB307-0294.
KEGG pathway abb02020
Class: Environmental Information Processing > Signal transduction

Two-component signal transduction systems enable bacteria to sense, respond, and adapt to changes in their environment or in their intracellular state. Each two-component system consists of a sensor protein-histidine kinase (HK) and a response regulator (RR). In the prototypical two-component pathway, the sensor HK phosphorylates its own conserved His residue in response to a signal(s) in the environment. Subsequently, the phosphoryl group of HK is transferred onto a specific Asp residue on the RR. The activated RR can then effect changes in cellular physiology, often by regulating gene expression. Two-component pathways thus often enable cells to sense and respond to stimuli by inducing changes in transcription.

## Related pathways
- Oxidative phosphorylation; Peptidoglycan biosynthesis; Nitrogen metabolism; Flagellar assembly; Bacterial secretion system
